Riboflavin metabolism in an organism or community that the file does not name
Subsystem of SRR9205708.asm1 (Gibbons-Lab/2021_microbiome_course_data), a genome-scale metabolic model of an organism or community that the file does not name. It holds 3 reactions and 4 genes.
The model file names no subsystems; reactions are grouped by the subsystem or pathway that their identifiers have in BiGG, VMH, KEGG or MetaCyc, so a group may be only a fragment of its pathway.

- FMN C17H19N4O9P + H2O => Phosphate + Riboflavin C17H20N4O6 in the cytosol. Acid phosphatase (FMN) (EC 3.1.3.102, 3.1.3.2), encoded by k141_114_54 or k141_21_4.
- GTP + 3 H2O => 2 5 Diamino 6 hydroxy 4 5 phosphoribosylamino pyrimidine + Formate + 2 H+ + Diphosphate in the cytosol. GTP cyclohydrolase II, encoded by k141_94_6.
- 2 5 Diamino 6 hydroxy 4 5 phosphoribosylamino pyrimidine + H2O + H+ => 5-Amino-6-(5'-phosphoribosylamino)uracil + Ammonium in the cytosol. Diaminohydroxyphosphoribosylaminopyrimidine deaminase, encoded by k141_123_21.